# Microbial metabolism in diverse environments - Shewanella sp. H8 (part 2 of 2)
KEGG pathway sheh01120
Organism: Shewanella sp. H8 (Prokaryotes > Bacteria > other Gammaproteobacteria > Shewanella)
Genes are placed on KEGG's reference pathway by orthology. The organism may not use every step.

## Further reactions
  4-Aminobutanoate <=> Succinate semialdehyde. 4-Aminobutanoate + 2-Oxoglutarate <=> Succinate semialdehyde + L-Glutamate (R01648, EC 2.6.1.19). Catalysed by 4-aminobutyrate aminotransferase / (S)-3-amino-2-methylpropionate transaminase / 5-aminovalerate transaminase: gabT.
  L-Glutamate <=> L-Glutamyl-tRNA(Glu). tRNA(Glu) + L-Glutamate + ATP <=> L-Glutamyl-tRNA(Glu) + Diphosphate + AMP (R05578, EC 6.1.1.17). Catalysed by glutamyl-tRNA synthetase: gltX (ABIS04_05910).
  L-Glutamyl-tRNA(Glu) <=> (S)-4-Amino-5-oxopentanoate. L-Glutamyl-tRNA(Glu) + NADPH + H+ <=> (S)-4-Amino-5-oxopentanoate + tRNA(Glu) + NADP+ (R04109, EC 1.2.1.70). Catalysed by glutamyl-tRNA reductase: hemA (ABIS04_03890).
  (S)-4-Amino-5-oxopentanoate <=> 5-Aminolevulinate. 5-Aminolevulinate <=> (S)-4-Amino-5-oxopentanoate (R02272, EC 5.4.3.8). Catalysed by glutamate-1-semialdehyde 2,1-aminomutase: hemL (ABIS04_04600).
  5-Aminolevulinate <=> Porphobilinogen. 2 5-Aminolevulinate <=> Porphobilinogen + 2 H2O (R00036, EC 4.2.1.24). Catalysed by porphobilinogen synthase: hemB (ABIS04_02205).
  Porphobilinogen <=> Hydroxymethylbilane. 4 Porphobilinogen + H2O <=> Hydroxymethylbilane + 4 Ammonia (R00084, EC 2.5.1.61). Catalysed by hydroxymethylbilane synthase: hemC (ABIS04_02090).
  Hydroxymethylbilane <=> Uroporphyrinogen III. Hydroxymethylbilane <=> Uroporphyrinogen III + H2O (R03165, EC 4.2.1.75). Catalysed by uroporphyrinogen-III synthase: ABIS04_02085.
  Uroporphyrinogen III <=> Precorrin 2. 2 S-Adenosyl-L-methionine + Uroporphyrinogen III <=> 2 S-Adenosyl-L-homocysteine + Precorrin 2 (R03194, EC 2.1.1.107). Catalysed by uroporphyrin-III C-methyltransferase: cobA (ABIS04_03310), cobA (ABIS04_11470); uroporphyrin-III C-methyltransferase: ABIS04_02080.
  Isocitrate <=> Glyoxylate. Isocitrate <=> Succinate + Glyoxylate (R00479, EC 4.1.3.1). Catalysed by isocitrate/methylisocitrate lyase: ABIS04_03540, aceA.
  Isocitrate <=> 2-Oxoglutarate. Isocitrate + NAD+ <=> 2-Oxoglutarate + CO2 + NADH + H+ (R00709, EC 1.1.1.41). Catalysed by isocitrate dehydrogenase (NAD+): ABIS04_05600.
  3-Phospho-D-glycerate <=> 3-Phosphonooxypyruvate. 3-Phospho-D-glycerate + NAD+ <=> 3-Phosphonooxypyruvate + NADH + H+ (R01513, EC 1.1.1.95). Catalysed by D-3-phosphoglycerate dehydrogenase / 2-oxoglutarate reductase: serA (ABIS04_02720).
  D-Fructose 6-phosphate <=> D-Erythrose 4-phosphate. D-Fructose 6-phosphate + Orthophosphate <=> Acetyl phosphate + D-Erythrose 4-phosphate + H2O (R00761, EC 4.1.2.22). Catalysed by xylulose-5-phosphate/fructose-6-phosphate phosphoketolase: ABIS04_05005.
  D-Ribose 5-phosphate <=> 5-Phospho-alpha-D-ribose 1-diphosphate. ATP + D-Ribose 5-phosphate <=> AMP + 5-Phospho-alpha-D-ribose 1-diphosphate (R01049, EC 2.7.6.1). Catalysed by ribose-phosphate pyrophosphokinase: ABIS04_03875.
  Glutaconyl-1-CoA <=> Crotonoyl-CoA. Glutaconyl-1-CoA <=> Crotonoyl-CoA + CO2 (R03028, EC 1.3.8.6, 7.2.4.5). Catalysed by carboxybiotin decarboxylase: ABIS04_13850.
  L-Serine <=> O-Acetyl-L-serine. L-Serine + Acetyl-CoA <=> O-Acetyl-L-serine + CoA (R00586, EC 2.3.1.30). Catalysed by serine O-acetyltransferase: cysE (ABIS04_07335).
  Hydrogen sulfide + O-Acetyl-L-serine <=> Acetate + L-Cysteine. O-Acetyl-L-serine + Hydrogen sulfide <=> L-Cysteine + Acetate (R00897, EC 2.5.1.47). Catalysed by cysteine synthase: cysK (ABIS04_07050), ABIS04_10095.
  L-Serine <=> 5,10-Methylenetetrahydromethanopterin. L-Serine + 5,6,7,8-Tetrahydromethanopterin <=> 5,10-Methylenetetrahydromethanopterin + Glycine + H2O (R09099, EC 2.1.2.1). Catalysed by glycine hydroxymethyltransferase: glyA.
  2-Phospho-D-glycerate <=> 3-Phospho-D-glycerate (R01518, EC 5.4.2.12). Catalysed by 2,3-bisphosphoglycerate-independent phosphoglycerate mutase: gpmM (ABIS04_18850).
  alpha-D-Glucose 6-phosphate <=> beta-D-Fructose 6-phosphate (R02740, EC 5.3.1.9). Catalysed by glucose-6-phosphate isomerase: pgi.
  Homogentisate <=> 4-Maleylacetoacetate. Homogentisate + Oxygen <=> 4-Maleylacetoacetate (R02519, EC 1.13.11.5). Catalysed by homogentisate 1,2-dioxygenase: ABIS04_11055.
  4-Maleylacetoacetate <=> 4-Fumarylacetoacetate (R03181, EC 5.2.1.2). Catalysed by maleylacetoacetate isomerase: maiA (ABIS04_12430).
  4-Hydroxybenzoate <=> Phenol. 4-Hydroxybenzoate <=> Phenol + CO2 (R01238, EC 4.1.1.61). Catalysed by flavin prenyltransferase: ABIS04_02975.
  Formate <=> CO2. Formate + NAD+ <=> H+ + CO2 + NADH (R00519, EC 1.17.1.9). Catalysed by formate dehydrogenase major subunit: ABIS04_00300, ABIS04_00345, fdhF (ABIS04_15130); formate dehydrogenase iron-sulfur subunit: fdh3B (ABIS04_00305), fdh3B (ABIS04_00350); formate dehydrogenase subunit gamma: ABIS04_00310, ABIS04_00355.
  S-(Hydroxymethyl)glutathione <=> S-Formylglutathione. S-(Hydroxymethyl)glutathione + NAD+ <=> S-Formylglutathione + NADH + H+ (R06983, EC 1.1.1.284). Catalysed by S-(hydroxymethyl)glutathione dehydrogenase / alcohol dehydrogenase: ABIS04_19590.
  S-Formylglutathione <=> Formate. S-Formylglutathione + H2O <=> Formate + Glutathione (R00527, EC 3.1.2.12). Catalysed by S-formylglutathione hydrolase: fghA (ABIS04_19585).
  D-Gluconic acid <=> 2-Keto-D-gluconic acid. D-Gluconic acid + FAD <=> 2-Keto-D-gluconic acid + FADH2 (R01741, EC 1.1.99.3). Catalysed by gluconate 2-dehydrogenase alpha chain: ABIS04_11105; gluconate 2-dehydrogenase gamma chain: ABIS04_11100.
  L-Aspartate 4-semialdehyde <=> (2S,4S)-4-Hydroxy-2,3,4,5-tetrahydrodipicolinate. L-Aspartate 4-semialdehyde + Pyruvate <=> (2S,4S)-4-Hydroxy-2,3,4,5-tetrahydrodipicolinate + H2O (R10147, EC 4.3.3.7). Catalysed by 4-hydroxy-tetrahydrodipicolinate synthase: dapA (ABIS04_10170).
  3-Hydroxypimeloyl-CoA <=> 3-Oxopimeloyl-CoA. 3-Hydroxypimeloyl-CoA + NAD+ <=> 3-Oxopimeloyl-CoA + NADH + H+ (R05305, EC 1.1.1.35). Catalysed by 3-hydroxyacyl-CoA dehydrogenase / enoyl-CoA hydratase / 3-hydroxybutyryl-CoA epimerase: fadJ; 3-hydroxyacyl-CoA dehydrogenase / enoyl-CoA hydratase / 3-hydroxybutyryl-CoA epimerase / enoyl-CoA isomerase: fadB.
  3-Oxopimeloyl-CoA <=> Glutaryl-CoA. 3-Oxopimeloyl-CoA + CoA <=> Glutaryl-CoA + Acetyl-CoA (R05586, EC 2.3.1.16). Catalysed by acetyl-CoA acyltransferase: fadA, fadI, ABIS04_09275.
  Ammonia <=> L-Glutamine. ATP + L-Glutamate + Ammonia <=> ADP + Orthophosphate + L-Glutamine (R00253, EC 6.3.1.2). Catalysed by glutamine synthetase: glnA (ABIS04_01455), ABIS04_04460.
  Acrylic acid <=> Acrylamide. Acrylic acid + Ammonia <=> Acrylamide + H2O (R05551, EC 3.5.1.4). Catalysed by amidase: ABIS04_07825.
  Acrylic acid <=> Propanoate (R13556, EC 1.3.-.-). Catalysed by acrylate reductase flavoprotein subunit: ABIS04_18935; acrylate reductase cytochrome subunit: ABIS04_18930.
  3'-Phosphoadenylyl sulfate <=> Adenylyl sulfate. 3'-Phosphoadenylyl sulfate + H2O <=> Adenylyl sulfate + Orthophosphate (R00508, EC 3.1.3.7). Catalysed by 3'(2'), 5'-bisphosphate nucleotidase: cysQ (ABIS04_12490), cysQ (ABIS04_18260).
  O-Succinyl-L-homoserine + Hydrogen sulfide <=> L-Homocysteine + Succinate (R01288, EC 2.5.1.48). Catalysed by cystathionine gamma-synthase: metB (ABIS04_16975).
  Hydrogen sulfide <=> Polysulfide. n Hydrogen sulfide + n Quinone <=> Polysulfide + n Hydroquinone (R10152, EC 1.8.5.4). Catalysed by sulfide:quinone oxidoreductase: ABIS04_09690.
  Thiosulfate <=> Sulfite. Thiosulfate + Cyanide ion <=> Sulfite + Thiocyanate (R01931, EC 2.8.1.1). Catalysed by thiosulfate/3-mercaptopyruvate sulfurtransferase: ABIS04_04440; thiosulfate sulfurtransferase: glpE (ABIS04_19135); thiosulfate sulfurtransferase: ABIS04_06070.
  Thiosulfate <=> Hydrogen sulfide. Thiosulfate + Menaquinol <=> Sulfite + Hydrogen sulfide + Menaquinone (R10149, EC 1.8.5.5). Catalysed by thiosulfate reductase / polysulfide reductase chain A: phsA (ABIS04_09645).
  D-Glucose 1-phosphate <=> UDP-glucose. UTP + D-Glucose 1-phosphate <=> Diphosphate + UDP-glucose (R00289, EC 2.7.7.9). Catalysed by UTP--glucose-1-phosphate uridylyltransferase: galU (ABIS04_05365), galU (ABIS04_12135).
  O-Phospho-L-serine <=> L-Serine. O-Phospho-L-serine + H2O <=> L-Serine + Orthophosphate (R00582, EC 3.1.3.3). Catalysed by phosphoserine phosphatase: serB (ABIS04_14150).
  (R)-Lactate <=> Pyruvate. (R)-Lactate + NAD+ <=> Pyruvate + NADH + H+ (R00704, EC 1.1.1.28). Catalysed by D-lactate dehydrogenase: ABIS04_02480.
  Ethanol <=> Acetaldehyde. Ethanol + NAD+ <=> Acetaldehyde + NADH + H+ (R00754, EC 1.1.1.1). Catalysed by S-(hydroxymethyl)glutathione dehydrogenase / alcohol dehydrogenase: ABIS04_19590; acetaldehyde dehydrogenase / alcohol dehydrogenase: adhE; alcohol dehydrogenase: yiaY (ABIS04_05505).
  D-Fructose 1-phosphate <=> Glycerone phosphate. D-Fructose 1-phosphate <=> Glycerone phosphate + D-Glyceraldehyde (R02568, EC 4.1.2.13). Catalysed by fructose-bisphosphate aldolase, class II: fba.
  alpha-D-Glucose <=> beta-D-Glucose (R01602, EC 5.1.3.3). Catalysed by aldose 1-epimerase: ABIS04_17615.
  D-Glucose 1-phosphate <=> alpha-D-Glucose 6-phosphate (R00959, EC 5.4.2.2). Catalysed by phosphoglucomutase: pgm (ABIS04_09915).
  Butanal <=> Butanoyl-CoA. Butanal + CoA + NAD+ <=> Butanoyl-CoA + NADH + H+ (R01172, EC 1.2.1.10). Catalysed by acetaldehyde dehydrogenase / alcohol dehydrogenase: adhE.
  Butanoyl-CoA <=> Crotonoyl-CoA. Butanoyl-CoA + NAD+ <=> Crotonoyl-CoA + NADH + H+ (R01171, EC 1.3.1.44). Catalysed by enoyl-[acyl-carrier protein] reductase / trans-2-enoyl-CoA reductase (NAD+): fabV (ABIS04_06590).
  Pyridoxamine <=> Pyridoxal. Pyridoxamine + H2O + Oxygen <=> Pyridoxal + Ammonia + Hydrogen peroxide (R01710, EC 1.4.3.5). Catalysed by pyridoxamine 5'-phosphate oxidase: pdxH (ABIS04_08000).
  Pyridoxine <=> Pyridoxal. Pyridoxine + Oxygen <=> Pyridoxal + Hydrogen peroxide (R01711, EC 1.4.3.5). Catalysed by pyridoxamine 5'-phosphate oxidase: pdxH.
  L-Homoserine <=> O-Phospho-L-homoserine. ATP + L-Homoserine <=> ADP + O-Phospho-L-homoserine (R01771, EC 2.7.1.39). Catalysed by homoserine kinase: thrB (ABIS04_04970).
  O-Phospho-L-homoserine <=> L-Threonine. O-Phospho-L-homoserine + H2O <=> L-Threonine + Orthophosphate (R01466, EC 4.2.3.1). Catalysed by threonine synthase: thrC (ABIS04_04975).
  L-Threonine <=> Glycine. L-Threonine <=> Glycine + Acetaldehyde (R00751, EC 4.1.2.48). Catalysed by threonine aldolase: ltaE (ABIS04_05490).
  L-Homoserine <=> L-Aspartate 4-semialdehyde. L-Homoserine + NAD+ <=> L-Aspartate 4-semialdehyde + NADH + H+ (R01773, EC 1.1.1.3). Catalysed by bifunctional aspartokinase / homoserine dehydrogenase 1: thrA; bifunctional aspartokinase / homoserine dehydrogenase 2: ABIS04_16970.
  L-Homoserine <=> L-Aspartate 4-semialdehyde. L-Homoserine + NADP+ <=> L-Aspartate 4-semialdehyde + NADPH + H+ (R01775, EC 1.1.1.3). Catalysed by bifunctional aspartokinase / homoserine dehydrogenase 1: thrA; bifunctional aspartokinase / homoserine dehydrogenase 2: ABIS04_16970.
  L-Homoserine <=> O-Succinyl-L-homoserine. Succinyl-CoA + L-Homoserine <=> CoA + O-Succinyl-L-homoserine (R01777, EC 2.3.1.46). Catalysed by homoserine O-succinyltransferase/O-acetyltransferase: metA (ABIS04_12410).
  N-Succinyl-LL-2,6-diaminoheptanedioate <=> LL-2,6-Diaminoheptanedioate. N-Succinyl-LL-2,6-diaminoheptanedioate + H2O <=> Succinate + LL-2,6-Diaminoheptanedioate (R02734, EC 3.5.1.18). Catalysed by succinyl-diaminopimelate desuccinylase: dapE (ABIS04_08290).
  LL-2,6-Diaminoheptanedioate <=> meso-2,6-Diaminoheptanedioate (R02735, EC 5.1.1.7). Catalysed by diaminopimelate epimerase: dapF (ABIS04_02115).
  meso-2,6-Diaminoheptanedioate <=> L-Lysine. meso-2,6-Diaminoheptanedioate <=> L-Lysine + CO2 (R00451, EC 4.1.1.20). Catalysed by diaminopimelate decarboxylase: lysA (ABIS04_02110).
  2-Carboxy-2,5-dihydro-5-oxofuran-2-acetate <=> 2-Oxo-2,3-dihydrofuran-5-acetate. 2-Carboxy-2,5-dihydro-5-oxofuran-2-acetate <=> 2-Oxo-2,3-dihydrofuran-5-acetate + CO2 (R03470, EC 4.1.1.44). Catalysed by 4-carboxymuconolactone decarboxylase: ABIS04_19405.
  3-Hydroxy-3-(4-methylpent-3-en-1-yl)glutaryl-CoA <=> 7-Methyl-3-oxo-6-octenoyl-CoA. 3-Hydroxy-3-(4-methylpent-3-en-1-yl)glutaryl-CoA <=> 7-Methyl-3-oxo-6-octenoyl-CoA + Acetate (R08090, EC 4.1.3.4). Catalysed by hydroxymethylglutaryl-CoA lyase: ABIS04_05765.
  7-Methyl-3-oxo-6-octenoyl-CoA <=> 5-Methylhex-4-enoyl-CoA + Acetyl-CoA. 7-Methyl-3-oxo-6-octenoyl-CoA + CoA <=> 5-Methylhex-4-enoyl-CoA + Acetyl-CoA (R08091, EC 2.3.1.16). Catalysed by acetyl-CoA acyltransferase: fadA, fadI, ABIS04_09275.
  (2E)-5-Methylhexa-2,4-dienoyl-CoA <=> 3-Hydroxy-5-methylhex-4-enoyl-CoA. (2E)-5-Methylhexa-2,4-dienoyl-CoA + H2O <=> 3-Hydroxy-5-methylhex-4-enoyl-CoA (R08093, EC 4.2.1.17). Catalysed by 3-hydroxyacyl-CoA dehydrogenase / enoyl-CoA hydratase / 3-hydroxybutyryl-CoA epimerase: fadJ; 3-hydroxyacyl-CoA dehydrogenase / enoyl-CoA hydratase / 3-hydroxybutyryl-CoA epimerase / enoyl-CoA isomerase: fadB.
  3-Hydroxy-5-methylhex-4-enoyl-CoA <=> 5-Methyl-3-oxo-4-hexenoyl-CoA. 3-Hydroxy-5-methylhex-4-enoyl-CoA + NAD+ <=> 5-Methyl-3-oxo-4-hexenoyl-CoA + NADH + H+ (R08094, EC 1.1.1.35). Catalysed by 3-hydroxyacyl-CoA dehydrogenase / enoyl-CoA hydratase / 3-hydroxybutyryl-CoA epimerase: fadJ; 3-hydroxyacyl-CoA dehydrogenase / enoyl-CoA hydratase / 3-hydroxybutyryl-CoA epimerase / enoyl-CoA isomerase: fadB.
  5-Methyl-3-oxo-4-hexenoyl-CoA <=> 3-Methylcrotonyl-CoA. 5-Methyl-3-oxo-4-hexenoyl-CoA + CoA <=> 3-Methylcrotonyl-CoA + Acetyl-CoA (R08095, EC 2.3.1.16). Catalysed by acetyl-CoA acyltransferase: fadA, fadI, ABIS04_09275.
  O-Phospho-L-serine <=> 3-Phosphonooxypyruvate. O-Phospho-L-serine + 2-Oxoglutarate <=> 3-Phosphonooxypyruvate + L-Glutamate (R04173, EC 2.6.1.52). Catalysed by phosphoserine aminotransferase: serC (ABIS04_08915).
  2,3,4,5-Tetrahydrodipicolinate <=> (2S,4S)-4-Hydroxy-2,3,4,5-tetrahydrodipicolinate. 2,3,4,5-Tetrahydrodipicolinate + NAD+ + H2O <=> (2S,4S)-4-Hydroxy-2,3,4,5-tetrahydrodipicolinate + NADH + H+ (R04198, EC 1.17.1.8). Catalysed by 4-hydroxy-tetrahydrodipicolinate reductase: dapB (ABIS04_14320).
  2,3,4,5-Tetrahydrodipicolinate <=> (2S,4S)-4-Hydroxy-2,3,4,5-tetrahydrodipicolinate. 2,3,4,5-Tetrahydrodipicolinate + NADP+ + H2O <=> (2S,4S)-4-Hydroxy-2,3,4,5-tetrahydrodipicolinate + NADPH + H+ (R04199, EC 1.17.1.8). Catalysed by 4-hydroxy-tetrahydrodipicolinate reductase: dapB.
  Protoanemonin <=> cis-Acetylacrylate. Protoanemonin + H2O <=> cis-Acetylacrylate (R05510, EC 3.1.1.45). Catalysed by carboxymethylenebutenolidase: ABIS04_02485, ABIS04_09220.
  2,3,4,5-Tetrahydrodipicolinate <=> N-Succinyl-2-L-amino-6-oxoheptanedioate. Succinyl-CoA + 2,3,4,5-Tetrahydrodipicolinate + H2O <=> CoA + N-Succinyl-2-L-amino-6-oxoheptanedioate (R04365, EC 2.3.1.117). Catalysed by 2,3,4,5-tetrahydropyridine-2,6-dicarboxylate N-succinyltransferase: dapD (ABIS04_12740).
  N-Succinyl-LL-2,6-diaminoheptanedioate <=> N-Succinyl-2-L-amino-6-oxoheptanedioate. N-Succinyl-LL-2,6-diaminoheptanedioate + 2-Oxoglutarate <=> N-Succinyl-2-L-amino-6-oxoheptanedioate + L-Glutamate (R04475, EC 2.6.1.17). Catalysed by acetylornithine/N-succinyldiaminopimelate aminotransferase: ABIS04_15955.
  cis-4-Carboxymethylenebut-2-en-4-olide <=> 2-Maleylacetate. cis-4-Carboxymethylenebut-2-en-4-olide + H2O <=> 2-Maleylacetate (R03893, EC 3.1.1.45). Catalysed by carboxymethylenebutenolidase: ABIS04_02485, ABIS04_09220.
  1,2-Dichloroethane <=> 2-Chloroethanol. 1,2-Dichloroethane + H2O <=> 2-Chloroethanol + Hydrochloric acid (R05284, EC 3.8.1.5). Catalysed by haloalkane dehalogenase: ABIS04_09305, ABIS04_12065.
  Chloroacetic acid <=> Glycolate. Chloroacetic acid + H2O <=> Glycolate + Hydrochloric acid (R05287, EC 3.8.1.2). Catalysed by 2-haloacid dehalogenase: ABIS04_08850, ABIS04_19195.
  trans-1,3-Dichloropropene <=> trans-3-Chloro-2-propene-1-ol. trans-1,3-Dichloropropene + H2O <=> trans-3-Chloro-2-propene-1-ol + Hydrochloric acid (R05367, EC 3.8.1.5). Catalysed by haloalkane dehalogenase: ABIS04_09305, ABIS04_12065.
  trans-3-Chloro-2-propene-1-ol <=> trans-3-Chloroallyl aldehyde. trans-3-Chloro-2-propene-1-ol + NAD+ <=> trans-3-Chloroallyl aldehyde + NADH + H+ (R05233, EC 1.1.1.1). Catalysed by S-(hydroxymethyl)glutathione dehydrogenase / alcohol dehydrogenase: ABIS04_19590; acetaldehyde dehydrogenase / alcohol dehydrogenase: adhE; alcohol dehydrogenase: yiaY.
  cis-1,3-Dichloropropene <=> cis-3-Chloro-2-propene-1-ol. cis-1,3-Dichloropropene + H2O <=> cis-3-Chloro-2-propene-1-ol + Hydrochloric acid (R05368, EC 3.8.1.5). Catalysed by haloalkane dehalogenase: ABIS04_09305, ABIS04_12065.
  cis-3-Chloro-2-propene-1-ol <=> cis-3-Chloroallyl aldehyde. cis-3-Chloro-2-propene-1-ol + NAD+ <=> cis-3-Chloroallyl aldehyde + NADH + H+ (R05234, EC 1.1.1.1). Catalysed by S-(hydroxymethyl)glutathione dehydrogenase / alcohol dehydrogenase: ABIS04_19590; acetaldehyde dehydrogenase / alcohol dehydrogenase: adhE; alcohol dehydrogenase: yiaY.
  1,3,4,6-Tetrachloro-1,4-cyclohexadiene <=> 2,4,5-Trichloro-2,5-cyclohexadiene-1-ol. 1,3,4,6-Tetrachloro-1,4-cyclohexadiene + H2O <=> 2,4,5-Trichloro-2,5-cyclohexadiene-1-ol + Hydrochloric acid (R05369, EC 3.8.1.5). Catalysed by haloalkane dehalogenase: ABIS04_09305, ABIS04_12065.
  2,4,5-Trichloro-2,5-cyclohexadiene-1-ol <=> 2,5-Dichloro-2,5-cyclohexadiene-1,4-diol. 2,4,5-Trichloro-2,5-cyclohexadiene-1-ol + H2O <=> 2,5-Dichloro-2,5-cyclohexadiene-1,4-diol + Hydrochloric acid (R05370, EC 3.8.1.5). Catalysed by haloalkane dehalogenase: ABIS04_09305, ABIS04_12065.
  Benzoylacetyl-CoA <=> Benzoyl-CoA. Benzoylacetyl-CoA + CoA <=> Benzoyl-CoA + Acetyl-CoA (R05506, EC 2.3.1.16). Catalysed by acetyl-CoA acyltransferase: fadA, fadI, ABIS04_09275.
  cis-2-Chloro-4-carboxymethylenebut-2-en-1,4-olide <=> 2-Chloromaleylacetate. cis-2-Chloro-4-carboxymethylenebut-2-en-1,4-olide + H2O <=> 2-Chloromaleylacetate (R05511, EC 3.1.1.45). Catalysed by carboxymethylenebutenolidase: ABIS04_02485, ABIS04_09220.
  trans-4-Carboxymethylenebut-2-en-4-olide <=> 2-Maleylacetate. trans-4-Carboxymethylenebut-2-en-4-olide + H2O <=> 2-Maleylacetate (R06838, EC 3.1.1.45). Catalysed by carboxymethylenebutenolidase: ABIS04_02485, ABIS04_09220.
  2,5-Dichloro-carboxymethylenebut-2-en-4-olide <=> 2,5-Dichloro-4-oxohex-2-enedioate. 2,5-Dichloro-carboxymethylenebut-2-en-4-olide + H2O <=> 2,5-Dichloro-4-oxohex-2-enedioate (R06835, EC 3.1.1.45). Catalysed by carboxymethylenebutenolidase: ABIS04_02485, ABIS04_09220.
  1-Hydroxymethylnaphthalene <=> 1-Naphthaldehyde. 1-Hydroxymethylnaphthalene + NAD+ <=> 1-Naphthaldehyde + NADH + H+ (R06917, EC 1.1.1.1). Catalysed by S-(hydroxymethyl)glutathione dehydrogenase / alcohol dehydrogenase: ABIS04_19590; acetaldehyde dehydrogenase / alcohol dehydrogenase: adhE; alcohol dehydrogenase: yiaY.
  (2-Naphthyl)methanol <=> 2-Naphthaldehyde. (2-Naphthyl)methanol + NAD+ <=> 2-Naphthaldehyde + NADH + H+ (R06927, EC 1.1.1.1). Catalysed by S-(hydroxymethyl)glutathione dehydrogenase / alcohol dehydrogenase: ABIS04_19590; acetaldehyde dehydrogenase / alcohol dehydrogenase: adhE; alcohol dehydrogenase: yiaY.
  2-Phenylacetamide <=> Phenylacetic acid. 2-Phenylacetamide + H2O <=> Phenylacetic acid + Ammonia (R02540, EC 3.5.1.4). Catalysed by amidase: ABIS04_07825.
  beta-1,2,3,4,5,6-Hexachlorocyclohexane <=> beta-2,3,4,5,6-Pentachlorocyclohexanol. beta-1,2,3,4,5,6-Hexachlorocyclohexane + H2O <=> beta-2,3,4,5,6-Pentachlorocyclohexanol + Hydrochloric acid (R07669, EC 3.8.1.5). Catalysed by haloalkane dehalogenase: ABIS04_09305, ABIS04_12065.
  beta-2,3,4,5,6-Pentachlorocyclohexanol <=> beta-2,3,5,6-Tetrachloro-1,4-cyclohexanediol. beta-2,3,4,5,6-Pentachlorocyclohexanol + H2O <=> beta-2,3,5,6-Tetrachloro-1,4-cyclohexanediol + Hydrochloric acid (R07670, EC 3.8.1.5). Catalysed by haloalkane dehalogenase: ABIS04_09305, ABIS04_12065.
  Benzamide <=> Benzoate. Benzamide + H2O <=> Benzoate + Ammonia (R05590, EC 3.5.1.4). Catalysed by amidase: ABIS04_07825.
  Trinitrotoluene <=> 4-Hydroxylamino-2,6-dinitrotoluene. Trinitrotoluene + 2 NADPH + 2 H+ <=> 4-Hydroxylamino-2,6-dinitrotoluene + 2 NADP+ + H2O (R08014, EC 1.-.-.-). Catalysed by N-ethylmaleimide reductase: ABIS04_13740.
  Trinitrotoluene <=> 4-Hydroxylamino-2,6-dinitrotoluene. Trinitrotoluene + 2 NADH + 2 H+ <=> 4-Hydroxylamino-2,6-dinitrotoluene + 2 NAD+ + H2O (R08017, EC 1.-.-.-). Catalysed by N-ethylmaleimide reductase: ABIS04_13740.
  Trinitrotoluene <=> 2-Hydroxylamino-4,6-dinitrotoluene. Trinitrotoluene + 2 NADH + 2 H+ <=> 2-Hydroxylamino-4,6-dinitrotoluene + 2 NAD+ + H2O (R08042, EC 1.-.-.-). Catalysed by N-ethylmaleimide reductase: ABIS04_13740.
  5-Fluoromuconolactone <=> 2-Maleylacetate. 5-Fluoromuconolactone + H2O <=> 2-Maleylacetate + Hydrofluoric acid (R08120, EC 3.1.1.45). Catalysed by carboxymethylenebutenolidase: ABIS04_02485, ABIS04_09220.
  4-Fluoromuconolactone <=> 2-Maleylacetate. 4-Fluoromuconolactone + H2O <=> 2-Maleylacetate + Hydrofluoric acid (R08121, EC 3.1.1.45). Catalysed by carboxymethylenebutenolidase: ABIS04_02485, ABIS04_09220.
  2,3,5-Trichlorodienelactone <=> 2,3,5-Trichloromaleylacetate. 2,3,5-Trichlorodienelactone + H2O <=> 2,3,5-Trichloromaleylacetate (R09136, EC 3.1.1.45). Catalysed by carboxymethylenebutenolidase: ABIS04_02485, ABIS04_09220.
  3-Chloro-2-methyldienelactone <=> 3-Chloro-2-methylmaleylacetate. 3-Chloro-2-methyldienelactone + H2O <=> 3-Chloro-2-methylmaleylacetate (R09220, EC 3.1.1.45). Catalysed by carboxymethylenebutenolidase: ABIS04_02485, ABIS04_09220.
  2-Chloro-5-methyl-cis-dienelactone <=> 2-Chloro-5-methylmaleylacetate. 2-Chloro-5-methyl-cis-dienelactone + H2O <=> 2-Chloro-5-methylmaleylacetate (R09222, EC 3.1.1.45). Catalysed by carboxymethylenebutenolidase: ABIS04_02485, ABIS04_09220.
  3,24-Dioxocholest-4-en-26-oyl-CoA <=> 3-Oxochol-4-en-24-oyl-CoA. 3,24-Dioxocholest-4-en-26-oyl-CoA + CoA <=> 3-Oxochol-4-en-24-oyl-CoA + Propanoyl-CoA (R13467, EC 2.3.1.16). Catalysed by acetyl-CoA acyltransferase: fadA, fadI, ABIS04_09275.
  3,22-Dioxochol-4-en-24-oyl-CoA <=> 3-Oxopregnene-20-carboxyl-CoA. 3,22-Dioxochol-4-en-24-oyl-CoA + CoA <=> 3-Oxopregnene-20-carboxyl-CoA + Acetyl-CoA (R13471, EC 2.3.1.16). Catalysed by acetyl-CoA acyltransferase: fadA, fadI, ABIS04_09275.
  3-[(3aS,4S,5R,7aS)-5-Hydroxy-7a-methyl-1-oxooctahydro-1H-inden-4-yl]-3-oxopropanoyl-CoA <=> (3aS,4S,5R,7aS)-5-Hydroxy-7a-methyl-1-oxooctahydro-1H-indene-4-carboxyl-CoA + Acetyl-CoA. 3-[(3aS,4S,5R,7aS)-5-Hydroxy-7a-methyl-1-oxooctahydro-1H-inden-4-yl]-3-oxopropanoyl-CoA + CoA <=> (3aS,4S,5R,7aS)-5-Hydroxy-7a-methyl-1-oxooctahydro-1H-indene-4-carboxyl-CoA + Acetyl-CoA (R13479, EC 2.3.1.16). Catalysed by acetyl-CoA acyltransferase: fadA, fadI, ABIS04_09275.
  9-Carboxy-6-methyl-3,7-dioxononanoyl-CoA <=> 7-Carboxy-4-methyl-5-oxoheptanoyl-CoA. 9-Carboxy-6-methyl-3,7-dioxononanoyl-CoA + CoA <=> 7-Carboxy-4-methyl-5-oxoheptanoyl-CoA + Acetyl-CoA (R13483, EC 2.3.1.16). Catalysed by acetyl-CoA acyltransferase: fadA, fadI, ABIS04_09275.

## Other genes on the map
  fdx (ABIS04_07370): (GenBank) ISC system 2Fe-2S type ferredoxin [K04755]
  ABIS04_04010: cupin domain-containing protein [K26933; EC 4.2.99.25]

## Modules complete in this genome
  Pentose phosphate pathway (Pentose phosphate cycle) (M00004)
  Pentose phosphate pathway, oxidative phase, glucose-6P => ribulose-5P (M00006)
  Pentose phosphate pathway, non-oxidative phase, fructose-6P => ribose-5P (M00007)
  Entner-Doudoroff pathway, glucose-6P => glyceraldehyde-3P + pyruvate (M00008)
  Assimilatory sulfate reduction, sulfate => H2S (M00176)
  Dissimilatory nitrate reduction, nitrate => ammonia (M00530)
  Phosphate acetyltransferase-acetate kinase pathway, acetyl-CoA => acetate (M00579)
  CAM (Crassulacean acid metabolism), dark (M00168)
  Methylcitrate cycle (M00982)
